One subsystem of SRR9219957.asm1 (Gibbons-Lab/2021_microbiome_course_data), a genome-scale metabolic model of an organism or community that the file does not name: 3 reactions and 2 genes.
The model file names no subsystems; reactions are grouped by the subsystem or pathway that their identifiers have in BiGG, VMH, KEGG or MetaCyc, so a group may be only a fragment of its pathway.

1. 2 succinyl 6 hydroxy 2 4 cyclohexadiene 1 carboxylate synthase, EC 2.2.1.9, 2.5.1.64, 4.1.1.71, 4.1.3.-, 4.2.99.20
   2-Oxoglutarate + H+ + Isochorismate ⇌ 2-Succinyl-6-hydroxy-2,4-cyclohexadiene-1-carboxylate + CO2 + Pyruvate  (cytosol)
   Genes: k141_31_13
   MetaNetX MNXR134758

2. R05611
   All-trans-Heptaprenyl diphosphate + Isopentenyl diphosphate → All-trans-Octaprenyl diphosphate + Diphosphate  (cytosol)
   Genes: k141_36_121

3. AMMQLT8_2
   2-Demethylmenaquinol 8 + S-Adenosyl-L-methionine → S-Adenosyl-L-homocysteine + 3 H+ + Menaquinone 8  (cytosol)

Subsystem: Ubiquinone and other terpenoid-quinone biosynthesis